Reactions with no subsystem in Yarrowia lipolytica (part 7 of 14)
Subsystem of v4.1.2 (JBiaggi/GECKO), a genome-scale metabolic model of Yarrowia lipolytica. It holds 2514 reactions and 838 genes.

881. spermidine transport (reversible) (y001260_REV_EXP_6)
   1.15786 prot_Q6CCP6 [cytoplasm] + H+ [extracellular] + spermidine [cytoplasm] -> H+ [cytoplasm] + spermidine [extracellular]
   Genes: YALI0C07678g
   Evidence: PMID 17218313, 9920864
   Note: Reaction included due to orthology with S. cerevisiae gene, added by getModelFromHomology

882. spermidine transport (y001260_EXP_7)
   2.12469 prot_Q6CCF3 [cytoplasm] + H+ [cytoplasm] + spermidine [extracellular] -> H+ [extracellular] + spermidine [cytoplasm]
   Genes: YALI0C09889g
   Evidence: PMID 17218313, 9920864
   Note: Reaction included due to orthology with S. cerevisiae gene, added by getModelFromHomology

883. spermidine transport (reversible) (y001260_REV_EXP_7)
   2.12469 prot_Q6CCF3 [cytoplasm] + H+ [extracellular] + spermidine [cytoplasm] -> H+ [cytoplasm] + spermidine [extracellular]
   Genes: YALI0C09889g
   Evidence: PMID 17218313, 9920864
   Note: Reaction included due to orthology with S. cerevisiae gene, added by getModelFromHomology

884. spermidine transport (y001260_EXP_8)
   19.212 prot_Q6CBT1 [cytoplasm] + H+ [cytoplasm] + spermidine [extracellular] -> H+ [extracellular] + spermidine [cytoplasm]
   Genes: YALI0C15807g
   Evidence: PMID 17218313, 9920864
   Note: Reaction included due to orthology with S. cerevisiae gene, added by getModelFromHomology

885. spermidine transport (reversible) (y001260_REV_EXP_8)
   19.212 prot_Q6CBT1 [cytoplasm] + H+ [extracellular] + spermidine [cytoplasm] -> H+ [cytoplasm] + spermidine [extracellular]
   Genes: YALI0C15807g
   Evidence: PMID 17218313, 9920864
   Note: Reaction included due to orthology with S. cerevisiae gene, added by getModelFromHomology

886. spermidine transport (y001260_EXP_9)
   0.81383 prot_Q6CBM6 [cytoplasm] + H+ [cytoplasm] + spermidine [extracellular] -> H+ [extracellular] + spermidine [cytoplasm]
   Genes: YALI0C17237g
   Evidence: PMID 17218313, 9920864
   Note: Reaction included due to orthology with S. cerevisiae gene, added by getModelFromHomology

887. spermidine transport (reversible) (y001260_REV_EXP_9)
   0.81383 prot_Q6CBM6 [cytoplasm] + H+ [extracellular] + spermidine [cytoplasm] -> H+ [cytoplasm] + spermidine [extracellular]
   Genes: YALI0C17237g
   Evidence: PMID 17218313, 9920864
   Note: Reaction included due to orthology with S. cerevisiae gene, added by getModelFromHomology

888. spermidine transport (y001261_EXP_1)
   2.85327 prot_Q6CGW3 [cytoplasm] + H+ [vacuole] + spermidine [cytoplasm] -> H+ [cytoplasm] + spermidine [vacuole]
   Genes: YALI0A15576g
   Evidence: PMID 11171066
   Note: Reaction included due to orthology with S. cerevisiae gene, added by getModelFromHomology

889. spermidine transport (reversible) (y001261_REV_EXP_1)
   2.85327 prot_Q6CGW3 [cytoplasm] + H+ [cytoplasm] + spermidine [vacuole] -> H+ [vacuole] + spermidine [cytoplasm]
   Genes: YALI0A15576g
   Evidence: PMID 11171066
   Note: Reaction included due to orthology with S. cerevisiae gene, added by getModelFromHomology

890. spermidine transport (y001261_EXP_2)
   25.859 prot_Q6C2K7 [cytoplasm] + H+ [vacuole] + spermidine [cytoplasm] -> H+ [cytoplasm] + spermidine [vacuole]
   Genes: YALI0F07062g
   Evidence: PMID 11171066
   Note: Reaction included due to orthology with S. cerevisiae gene, added by getModelFromHomology

891. spermidine transport (reversible) (y001261_REV_EXP_2)
   25.859 prot_Q6C2K7 [cytoplasm] + H+ [cytoplasm] + spermidine [vacuole] -> H+ [vacuole] + spermidine [cytoplasm]
   Genes: YALI0F07062g
   Evidence: PMID 11171066
   Note: Reaction included due to orthology with S. cerevisiae gene, added by getModelFromHomology

892. usage_prot_Q6C137
   prot_pool -> prot_Q6C137  (cytoplasm)
   Genes: YALI0F19536g

893. usage_prot_Q6C138
   prot_pool -> prot_Q6C138  (cytoplasm)
   Genes: YALI0F19514g

894. 1-acyl-sn-gylcerol-3-phosphate acyltransferase (y000008_EXP_2), EC 2.3.1.51
   acyl-CoA [endoplasmic reticulum membrane] + 1-acyl-sn-glycerol 3-phosphate [endoplasmic reticulum membrane] + 0.48651 prot_Q6C138 [cytoplasm] -> phosphatidate [endoplasmic reticulum membrane] + coenzyme A [endoplasmic reticulum membrane]
   Genes: YALI0F19514g
   Note: Reaction included due to bidirectional BLAST with S. cerevisiae gene, collapsed lipid metabolism

895. usage_prot_Q6C140
   prot_pool -> prot_Q6C140  (cytoplasm)
   Genes: YALI0F19470g

896. usage_prot_Q6C141
   -> prot_Q6C141  (cytoplasm)
   Genes: YALI0F19448g

897. usage_prot_Q6C152
   prot_pool -> prot_Q6C152  (cytoplasm)
   Genes: YALI0F19184g

898. usage_prot_Q6C158
   prot_pool -> prot_Q6C158  (cytoplasm)
   Genes: YALI0F19052g

899. usage_prot_Q6C177
   prot_pool -> prot_Q6C177  (cytoplasm)
   Genes: YALI0F18590g

900. usage_prot_Q6C181
   prot_pool -> prot_Q6C181  (cytoplasm)
   Genes: YALI0F18502g

901. usage_prot_Q6C194
   prot_pool -> prot_Q6C194  (cytoplasm)
   Genes: YALI0F18216g

902. yUMP synthetase (y001095_EXP_3), EC 5.4.99.-, 5.4.99.25, 5.4.99.44, 5.4.99.45
   1.59524 prot_Q6C194 + ribose-5-phosphate + uracil -> H2O + pseudouridine 5'-phosphate  (cytoplasm)
   Genes: YALI0F18216g

903. yUMP synthetase (reversible) (y001095_REV_EXP_1), EC 5.4.99.-, 5.4.99.25, 5.4.99.44, 5.4.99.45
   22.8505 prot_Q6CC39 + H2O + pseudouridine 5'-phosphate -> ribose-5-phosphate + uracil  (cytoplasm)
   Genes: YALI0C12749g

904. yUMP synthetase (y001095_EXP_1), EC 5.4.99.-, 5.4.99.25, 5.4.99.44, 5.4.99.45
   22.8505 prot_Q6CC39 + ribose-5-phosphate + uracil -> H2O + pseudouridine 5'-phosphate  (cytoplasm)
   Genes: YALI0C12749g

905. yUMP synthetase (reversible) (y001095_REV_EXP_2), EC 5.4.99.-, 5.4.99.25, 5.4.99.44, 5.4.99.45
   17.5641 prot_Q6C7U6 + H2O + pseudouridine 5'-phosphate -> ribose-5-phosphate + uracil  (cytoplasm)
   Genes: YALI0D25234g

906. yUMP synthetase (y001095_EXP_2), EC 5.4.99.-, 5.4.99.25, 5.4.99.44, 5.4.99.45
   17.5641 prot_Q6C7U6 + ribose-5-phosphate + uracil -> H2O + pseudouridine 5'-phosphate  (cytoplasm)
   Genes: YALI0D25234g

907. yUMP synthetase (reversible) (y001095_REV_EXP_3), EC 5.4.99.-, 5.4.99.25, 5.4.99.44, 5.4.99.45
   22.6893 prot_Q6C194 + H2O + pseudouridine 5'-phosphate -> ribose-5-phosphate + uracil  (cytoplasm)
   Genes: YALI0F18216g

908. usage_prot_Q6C1A3
   prot_pool -> prot_Q6C1A3  (cytoplasm)
   Genes: YALI0F17996g

909. episterol transport (y001146_EXP_2)
   20.4185 prot_Q6C1A3 [cytoplasm] + episterol [extracellular] -> episterol [cytoplasm]
   Genes: YALI0F17996g
   Evidence: PMID 12077145
   Note: Reaction curated in iYali4.0

910. episterol transport (reversible) (y001146_REV_EXP_1)
   13.3985 prot_Q6C5V9 [cytoplasm] + episterol [cytoplasm] -> episterol [extracellular]
   Genes: YALI0E14729g
   Evidence: PMID 12077145
   Note: Reaction curated in iYali4.0

911. episterol transport (y001146_EXP_1)
   13.3985 prot_Q6C5V9 [cytoplasm] + episterol [extracellular] -> episterol [cytoplasm]
   Genes: YALI0E14729g
   Evidence: PMID 12077145
   Note: Reaction curated in iYali4.0

912. episterol transport (reversible) (y001146_REV_EXP_2)
   20.4185 prot_Q6C1A3 [cytoplasm] + episterol [cytoplasm] -> episterol [extracellular]
   Genes: YALI0F17996g
   Evidence: PMID 12077145
   Note: Reaction curated in iYali4.0

913. episterol transport (y001146_EXP_3)
   52.6036 prot_Q6C7S1 [cytoplasm] + episterol [extracellular] -> episterol [cytoplasm]
   Genes: YALI0D25828g
   Evidence: PMID 12077145
   Note: Reaction curated in iYali4.0

914. episterol transport (reversible) (y001146_REV_EXP_3)
   52.6036 prot_Q6C7S1 [cytoplasm] + episterol [cytoplasm] -> episterol [extracellular]
   Genes: YALI0D25828g
   Evidence: PMID 12077145
   Note: Reaction curated in iYali4.0

915. episterol transport (y001146_EXP_4)
   12.501 prot_Q6CFY4 [cytoplasm] + episterol [extracellular] -> episterol [cytoplasm]
   Genes: YALI0B02544g
   Evidence: PMID 12077145
   Note: Reaction curated in iYali4.0

916. episterol transport (reversible) (y001146_REV_EXP_4)
   12.501 prot_Q6CFY4 [cytoplasm] + episterol [cytoplasm] -> episterol [extracellular]
   Genes: YALI0B02544g
   Evidence: PMID 12077145
   Note: Reaction curated in iYali4.0

917. episterol transport (y001146_EXP_5)
   14.9706 prot_Q6CBB8 [cytoplasm] + episterol [extracellular] -> episterol [cytoplasm]
   Genes: YALI0C20265g
   Evidence: PMID 12077145
   Note: Reaction curated in iYali4.0

918. episterol transport (reversible) (y001146_REV_EXP_5)
   14.9706 prot_Q6CBB8 [cytoplasm] + episterol [cytoplasm] -> episterol [extracellular]
   Genes: YALI0C20265g
   Evidence: PMID 12077145
   Note: Reaction curated in iYali4.0

919. episterol transport (y001146_EXP_6)
   9.3931 prot_Q6CET9 [cytoplasm] + episterol [extracellular] -> episterol [cytoplasm]
   Genes: YALI0B12980g
   Evidence: PMID 12077145
   Note: Reaction curated in iYali4.0

920. episterol transport (reversible) (y001146_REV_EXP_6)
   9.3931 prot_Q6CET9 [cytoplasm] + episterol [cytoplasm] -> episterol [extracellular]
   Genes: YALI0B12980g
   Evidence: PMID 12077145
   Note: Reaction curated in iYali4.0

921. episterol transport, cytoplasm-ER membrane (y003549)
   episterol [cytoplasm] -> episterol [endoplasmic reticulum membrane]
   Note: Modeling reaction required for intercellular transport, gene unknown

922. episterol transport, cytoplasm-ER membrane (reversible) (y003549_REV)
   episterol [endoplasmic reticulum membrane] -> episterol [cytoplasm]
   Note: Modeling reaction required for intercellular transport, gene unknown

923. episterol transport, ER membrane-lipid particle (y003717)
   episterol [endoplasmic reticulum membrane] -> episterol [lipid particle]
   Note: Modeling reaction required for intercellular transport, gene unknown

924. episterol transport, ER membrane-lipid particle (reversible) (y003717_REV)
   episterol [lipid particle] -> episterol [endoplasmic reticulum membrane]
   Note: Modeling reaction required for intercellular transport, gene unknown

925. ergosterol transport (y001147_EXP_2)
   64.8994 prot_Q6C1A3 [cytoplasm] + ergosterol [extracellular] -> ergosterol [cytoplasm]
   Genes: YALI0F17996g
   Evidence: PMID 12077145
   Note: Reaction curated in iYali4.0

926. UDP-glucose:ergosterol glucosyltransferase (y001068), EC 2.4.1.173
   0.0681452 prot_Q6C8M8 + ergosterol + UDP-D-glucose -> ergosterol 3-beta-D-glucoside + H+ + UDP  (cytoplasm)
   Genes: YALI0D18403g
   Evidence: PMID 10224056
   Note: Reaction included due to orthology and bidirectional BLAST with S. cerevisiae gene, added by getModelFromHomology

927. ergosterol transport (reversible) (y001147_REV_EXP_1)
   38.3343 prot_Q6C5V9 [cytoplasm] + ergosterol [cytoplasm] -> ergosterol [extracellular]
   Genes: YALI0E14729g
   Evidence: PMID 12077145
   Note: Reaction curated in iYali4.0

928. ergosterol transport (y001147_EXP_1)
   38.3343 prot_Q6C5V9 [cytoplasm] + ergosterol [extracellular] -> ergosterol [cytoplasm]
   Genes: YALI0E14729g
   Evidence: PMID 12077145
   Note: Reaction curated in iYali4.0

929. ergosterol transport (reversible) (y001147_REV_EXP_2)
   64.8994 prot_Q6C1A3 [cytoplasm] + ergosterol [cytoplasm] -> ergosterol [extracellular]
   Genes: YALI0F17996g
   Evidence: PMID 12077145
   Note: Reaction curated in iYali4.0

930. ergosterol transport (y001147_EXP_3)
   55.4833 prot_Q6C7S1 [cytoplasm] + ergosterol [extracellular] -> ergosterol [cytoplasm]
   Genes: YALI0D25828g
   Evidence: PMID 12077145
   Note: Reaction curated in iYali4.0

931. ergosterol transport (reversible) (y001147_REV_EXP_3)
   55.4833 prot_Q6C7S1 [cytoplasm] + ergosterol [cytoplasm] -> ergosterol [extracellular]
   Genes: YALI0D25828g
   Evidence: PMID 12077145
   Note: Reaction curated in iYali4.0

932. ergosterol transport (y001147_EXP_4)
   38.8215 prot_Q6CFY4 [cytoplasm] + ergosterol [extracellular] -> ergosterol [cytoplasm]
   Genes: YALI0B02544g
   Evidence: PMID 12077145
   Note: Reaction curated in iYali4.0

933. ergosterol transport (reversible) (y001147_REV_EXP_4)
   38.8215 prot_Q6CFY4 [cytoplasm] + ergosterol [cytoplasm] -> ergosterol [extracellular]
   Genes: YALI0B02544g
   Evidence: PMID 12077145
   Note: Reaction curated in iYali4.0

934. ergosterol transport (y001147_EXP_5)
   46.3298 prot_Q6CBB8 [cytoplasm] + ergosterol [extracellular] -> ergosterol [cytoplasm]
   Genes: YALI0C20265g
   Evidence: PMID 12077145
   Note: Reaction curated in iYali4.0

935. ergosterol transport (reversible) (y001147_REV_EXP_5)
   46.3298 prot_Q6CBB8 [cytoplasm] + ergosterol [cytoplasm] -> ergosterol [extracellular]
   Genes: YALI0C20265g
   Evidence: PMID 12077145
   Note: Reaction curated in iYali4.0

936. ergosterol transport (y001147_EXP_6)
   33.8846 prot_Q6CET9 [cytoplasm] + ergosterol [extracellular] -> ergosterol [cytoplasm]
   Genes: YALI0B12980g
   Evidence: PMID 12077145
   Note: Reaction curated in iYali4.0

937. ergosterol transport (reversible) (y001147_REV_EXP_6)
   33.8846 prot_Q6CET9 [cytoplasm] + ergosterol [cytoplasm] -> ergosterol [extracellular]
   Genes: YALI0B12980g
   Evidence: PMID 12077145
   Note: Reaction curated in iYali4.0

938. ergosterol transport (reversible) (y001758_REV)
   ergosterol [cytoplasm] -> ergosterol [endoplasmic reticulum]
   Note: Modeling reaction required for intercellular transport, gene unknown

939. ergosterol transport (y001758)
   ergosterol [endoplasmic reticulum] -> ergosterol [cytoplasm]
   Note: Modeling reaction required for intercellular transport, gene unknown

940. ergosterol transport (y001759)
   ergosterol [cytoplasm] -> ergosterol [lipid particle]
   Note: Modeling reaction required for intercellular transport, gene unknown

941. ergosterol transport (reversible) (y001759_REV)
   ergosterol [lipid particle] -> ergosterol [cytoplasm]
   Note: Modeling reaction required for intercellular transport, gene unknown

942. ergosterol transport (y001760)
   ergosterol [cytoplasm] -> ergosterol [cell envelope]
   Note: Modeling reaction required for intercellular transport, gene unknown

943. ergosterol transport (reversible) (y001760_REV)
   ergosterol [cell envelope] -> ergosterol [cytoplasm]
   Note: Modeling reaction required for intercellular transport, gene unknown

944. ergosterol transport, cytoplasm-ER membrane (y003552)
   ergosterol [cytoplasm] -> ergosterol [endoplasmic reticulum membrane]
   Note: Modeling reaction required for intercellular transport, gene unknown

945. ergosterol transport, cytoplasm-ER membrane (reversible) (y003552_REV)
   ergosterol [endoplasmic reticulum membrane] -> ergosterol [cytoplasm]
   Note: Modeling reaction required for intercellular transport, gene unknown

946. ergosterol transport, ER-ER membrane (reversible) (y003939_REV)
   ergosterol [endoplasmic reticulum membrane] -> ergosterol [endoplasmic reticulum]
   Note: Modeling reaction required for intercellular transport, gene unknown

947. ergosterol transport, ER-ER membrane (y003939)
   ergosterol [endoplasmic reticulum] -> ergosterol [endoplasmic reticulum membrane]
   Note: Modeling reaction required for intercellular transport, gene unknown

948. fecosterol transport (y001161_EXP_2)
   114.266 prot_Q6C1A3 [cytoplasm] + fecosterol [extracellular] -> fecosterol [cytoplasm]
   Genes: YALI0F17996g
   Evidence: PMID 12077145
   Note: Reaction curated in iYali4.0

949. fecosterol transport (reversible) (y001161_REV_EXP_1)
   64.7675 prot_Q6CFY4 [cytoplasm] + fecosterol [cytoplasm] -> fecosterol [extracellular]
   Genes: YALI0B02544g
   Evidence: PMID 12077145
   Note: Reaction curated in iYali4.0

950. fecosterol transport (y001161_EXP_1)
   64.7675 prot_Q6CFY4 [cytoplasm] + fecosterol [extracellular] -> fecosterol [cytoplasm]
   Genes: YALI0B02544g
   Evidence: PMID 12077145
   Note: Reaction curated in iYali4.0

951. fecosterol transport (reversible) (y001161_REV_EXP_2)
   114.266 prot_Q6C1A3 [cytoplasm] + fecosterol [cytoplasm] -> fecosterol [extracellular]
   Genes: YALI0F17996g
   Evidence: PMID 12077145
   Note: Reaction curated in iYali4.0

952. fecosterol transport (y001161_EXP_3)
   56.5326 prot_Q6CET9 [cytoplasm] + fecosterol [extracellular] -> fecosterol [cytoplasm]
   Genes: YALI0B12980g
   Evidence: PMID 12077145
   Note: Reaction curated in iYali4.0

953. fecosterol transport (reversible) (y001161_REV_EXP_3)
   56.5326 prot_Q6CET9 [cytoplasm] + fecosterol [cytoplasm] -> fecosterol [extracellular]
   Genes: YALI0B12980g
   Evidence: PMID 12077145
   Note: Reaction curated in iYali4.0

954. fecosterol transport (y001161_EXP_4)
   77.2995 prot_Q6CBB8 [cytoplasm] + fecosterol [extracellular] -> fecosterol [cytoplasm]
   Genes: YALI0C20265g
   Evidence: PMID 12077145
   Note: Reaction curated in iYali4.0

955. fecosterol transport (reversible) (y001161_REV_EXP_4)
   77.2995 prot_Q6CBB8 [cytoplasm] + fecosterol [cytoplasm] -> fecosterol [extracellular]
   Genes: YALI0C20265g
   Evidence: PMID 12077145
   Note: Reaction curated in iYali4.0

956. fecosterol transport (y001161_EXP_5)
   63.6817 prot_Q6C5V9 [cytoplasm] + fecosterol [extracellular] -> fecosterol [cytoplasm]
   Genes: YALI0E14729g
   Evidence: PMID 12077145
   Note: Reaction curated in iYali4.0

957. fecosterol transport (reversible) (y001161_REV_EXP_5)
   63.6817 prot_Q6C5V9 [cytoplasm] + fecosterol [cytoplasm] -> fecosterol [extracellular]
   Genes: YALI0E14729g
   Evidence: PMID 12077145
   Note: Reaction curated in iYali4.0

958. fecosterol transport, cytoplasm-ER membrane (y003550)
   fecosterol [cytoplasm] -> fecosterol [endoplasmic reticulum membrane]
   Note: Modeling reaction required for intercellular transport, gene unknown

959. fecosterol transport, cytoplasm-ER membrane (reversible) (y003550_REV)
   fecosterol [endoplasmic reticulum membrane] -> fecosterol [cytoplasm]
   Note: Modeling reaction required for intercellular transport, gene unknown

960. fecosterol transport, ER membrane-lipid particle (y003718)
   fecosterol [endoplasmic reticulum membrane] -> fecosterol [lipid particle]
   Note: Modeling reaction required for intercellular transport, gene unknown

961. fecosterol transport, ER membrane-lipid particle (reversible) (y003718_REV)
   fecosterol [lipid particle] -> fecosterol [endoplasmic reticulum membrane]
   Note: Modeling reaction required for intercellular transport, gene unknown

962. lanosterol transport (y001225_EXP_2)
   9.29748 prot_Q6C1A3 [cytoplasm] + lanosterol [extracellular] -> lanosterol [cytoplasm]
   Genes: YALI0F17996g
   Evidence: PMID 12077145
   Note: Reaction curated in iYali4.0

963. lanosterol transport (reversible) (y001225_REV_EXP_1)
   9.58092 prot_Q6C5V9 [cytoplasm] + lanosterol [cytoplasm] -> lanosterol [extracellular]
   Genes: YALI0E14729g
   Evidence: PMID 12077145
   Note: Reaction curated in iYali4.0

964. lanosterol transport (y001225_EXP_1)
   9.58092 prot_Q6C5V9 [cytoplasm] + lanosterol [extracellular] -> lanosterol [cytoplasm]
   Genes: YALI0E14729g
   Evidence: PMID 12077145
   Note: Reaction curated in iYali4.0

965. lanosterol transport (reversible) (y001225_REV_EXP_2)
   9.29748 prot_Q6C1A3 [cytoplasm] + lanosterol [cytoplasm] -> lanosterol [extracellular]
   Genes: YALI0F17996g
   Evidence: PMID 12077145
   Note: Reaction curated in iYali4.0

966. lanosterol transport (y001225_EXP_3)
   22.4488 prot_Q6C7S1 [cytoplasm] + lanosterol [extracellular] -> lanosterol [cytoplasm]
   Genes: YALI0D25828g
   Evidence: PMID 12077145
   Note: Reaction curated in iYali4.0

967. lanosterol transport (reversible) (y001225_REV_EXP_3)
   22.4488 prot_Q6C7S1 [cytoplasm] + lanosterol [cytoplasm] -> lanosterol [extracellular]
   Genes: YALI0D25828g
   Evidence: PMID 12077145
   Note: Reaction curated in iYali4.0

968. lanosterol transport (y001225_EXP_4)
   7.6542 prot_Q6CFY4 [cytoplasm] + lanosterol [extracellular] -> lanosterol [cytoplasm]
   Genes: YALI0B02544g
   Evidence: PMID 12077145
   Note: Reaction curated in iYali4.0

969. lanosterol transport (reversible) (y001225_REV_EXP_4)
   7.6542 prot_Q6CFY4 [cytoplasm] + lanosterol [cytoplasm] -> lanosterol [extracellular]
   Genes: YALI0B02544g
   Evidence: PMID 12077145
   Note: Reaction curated in iYali4.0

970. lanosterol transport (y001225_EXP_5)
   8.61607 prot_Q6CBB8 [cytoplasm] + lanosterol [extracellular] -> lanosterol [cytoplasm]
   Genes: YALI0C20265g
   Evidence: PMID 12077145
   Note: Reaction curated in iYali4.0

971. lanosterol transport (reversible) (y001225_REV_EXP_5)
   8.61607 prot_Q6CBB8 [cytoplasm] + lanosterol [cytoplasm] -> lanosterol [extracellular]
   Genes: YALI0C20265g
   Evidence: PMID 12077145
   Note: Reaction curated in iYali4.0

972. lanosterol transport (y001225_EXP_6)
   3.02263 prot_Q6CET9 [cytoplasm] + lanosterol [extracellular] -> lanosterol [cytoplasm]
   Genes: YALI0B12980g
   Evidence: PMID 12077145
   Note: Reaction curated in iYali4.0

973. lanosterol transport (reversible) (y001225_REV_EXP_6)
   3.02263 prot_Q6CET9 [cytoplasm] + lanosterol [cytoplasm] -> lanosterol [extracellular]
   Genes: YALI0B12980g
   Evidence: PMID 12077145
   Note: Reaction curated in iYali4.0

974. lanosterol transport, cytoplasm-ER membrane (y003551)
   lanosterol [cytoplasm] -> lanosterol [endoplasmic reticulum membrane]
   Note: Modeling reaction required for intercellular transport, gene unknown

975. lanosterol transport, cytoplasm-ER membrane (reversible) (y003551_REV)
   lanosterol [endoplasmic reticulum membrane] -> lanosterol [cytoplasm]
   Note: Modeling reaction required for intercellular transport, gene unknown

976. lanosterol transport, ER membrane-lipid particle (y003719)
   lanosterol [endoplasmic reticulum membrane] -> lanosterol [lipid particle]
   Note: Modeling reaction required for intercellular transport, gene unknown

977. lanosterol transport, ER membrane-lipid particle (reversible) (y003719_REV)
   lanosterol [lipid particle] -> lanosterol [endoplasmic reticulum membrane]
   Note: Modeling reaction required for intercellular transport, gene unknown

978. usage_prot_Q6C1A9
   prot_pool -> prot_Q6C1A9  (cytoplasm)
   Genes: YALI0F17820g

979. usage_prot_Q6C1B7
   prot_pool -> prot_Q6C1B7  (cytoplasm)
   Genes: YALI0F17644g

980. usage_prot_Q6C1E0
   -> prot_Q6C1E0  (cytoplasm)
   Genes: YALI0F17138g

981. usage_prot_Q6C1F0
   prot_pool -> prot_Q6C1F0  (cytoplasm)
   Genes: YALI0F16896g

982. ammonia transport (y001115_EXP_3)
   1.01989 prot_Q6C1F0 [cytoplasm] + ammonium [extracellular] -> ammonium [cytoplasm]
   Genes: YALI0F16896g
   Evidence: PMID 12966084
   Note: Reaction included due to orthology and bidirectional BLAST with S. cerevisiae gene, added by getModelFromHomology

983. ammonia transport (reversible) (y001115_REV_EXP_3)
   1.01989 prot_Q6C1F0 [cytoplasm] + ammonium [cytoplasm] -> ammonium [extracellular]
   Genes: YALI0F16896g
   Evidence: PMID 12966084
   Note: Reaction included due to orthology and bidirectional BLAST with S. cerevisiae gene, added by getModelFromHomology

984. usage_prot_Q6C1F3
   -> prot_Q6C1F3  (cytoplasm)
   Genes: YALI0F16819g

985. usage_prot_Q6C1F6
   prot_pool -> prot_Q6C1F6  (cytoplasm)
   Genes: YALI0F16709g

986. usage_prot_Q6C1G6
   prot_pool -> prot_Q6C1G6  (cytoplasm)
   Genes: YALI0F16423g

987. allantoate uniport (y001113_EXP_5)
   0.480025 prot_Q6C1G6 [cytoplasm] + allantoate [extracellular] -> allantoate [cytoplasm]
   Genes: YALI0F16423g
   Note: Reaction included due to bidirectional BLAST with S. cerevisiae gene, added by getModelFromHomology

988. usage_prot_Q6C1H2
   prot_pool -> prot_Q6C1H2  (cytoplasm)
   Genes: YALI0F16291g

989. usage_prot_Q6C1H3
   prot_pool -> prot_Q6C1H3  (cytoplasm)
   Genes: YALI0F16225g

990. usage_prot_Q6C1H5
   prot_pool -> prot_Q6C1H5  (cytoplasm)
   Genes: YALI0F16181g

991. usage_prot_Q6C1I4
   prot_pool -> prot_Q6C1I4  (cytoplasm)
   Genes: YALI0F15983g

992. usage_prot_Q6C1K0
   prot_pool -> prot_Q6C1K0  (cytoplasm)
   Genes: YALI0F15631g

993. usage_prot_Q6C1K2
   prot_pool -> prot_Q6C1K2  (cytoplasm)
   Genes: YALI0F15587g

994. usage_prot_Q6C1K5
   prot_pool -> prot_Q6C1K5  (cytoplasm)
   Genes: YALI0F15433g

995. coenzyme A transport (y001129)
   0.035989 prot_Q6C1K5 [cytoplasm] + coenzyme A [cytoplasm] -> coenzyme A [mitochondrion]
   Genes: YALI0F15433g
   Evidence: PMID 11158296
   Note: Reaction included due to orthology and bidirectional BLAST with S. cerevisiae gene, added by getModelFromHomology

996. usage_prot_Q6C1K9
   prot_pool -> prot_Q6C1K9  (cytoplasm)
   Genes: YALI0F15345g

997. usage_prot_Q6C1N6
   prot_pool -> prot_Q6C1N6  (cytoplasm)
   Genes: YALI0F14729g

998. usage_prot_Q6C1Q9
   prot_pool -> prot_Q6C1Q9  (cytoplasm)
   Genes: YALI0F14223g

999. phosphate transport (y001245_EXP_2)
   0.738889 prot_Q6C1Q9 [cytoplasm] + H+ [cytoplasm] + phosphate [cytoplasm] -> H+ [mitochondrion] + phosphate [mitochondrion]
   Genes: YALI0F14223g
   Note: Reaction included due to orthology with S. cerevisiae gene, added by getModelFromHomology

1000. usage_prot_Q6C1R8
   prot_pool -> prot_Q6C1R8  (cytoplasm)
   Genes: YALI0F14025g

1001. usage_prot_Q6C1S2
   prot_pool -> prot_Q6C1S2  (cytoplasm)
   Genes: YALI0F13937g

1002. usage_prot_Q6C1T4
   -> prot_Q6C1T4  (cytoplasm)
   Genes: YALI0F13541g

1003. usage_prot_Q6C1T8
   prot_pool -> prot_Q6C1T8  (cytoplasm)
   Genes: YALI0F13453g

1004. usage_prot_Q6C1V3
   prot_pool -> prot_Q6C1V3  (cytoplasm)
   Genes: YALI0F13145g

1005. usage_prot_Q6C1W2
   prot_pool -> prot_Q6C1W2  (cytoplasm)
   Genes: YALI0F12925g

1006. ammonia transport (y001115_EXP_2)
   0.0919313 prot_Q6C1W2 [cytoplasm] + ammonium [extracellular] -> ammonium [cytoplasm]
   Genes: YALI0F12925g
   Evidence: PMID 12966084
   Note: Reaction included due to orthology and bidirectional BLAST with S. cerevisiae gene, added by getModelFromHomology

1007. ammonia transport (reversible) (y001115_REV_EXP_2)
   0.919313 prot_Q6C1W2 [cytoplasm] + ammonium [cytoplasm] -> ammonium [extracellular]
   Genes: YALI0F12925g
   Evidence: PMID 12966084
   Note: Reaction included due to orthology and bidirectional BLAST with S. cerevisiae gene, added by getModelFromHomology

1008. usage_prot_Q6C1X0
   prot_pool -> prot_Q6C1X0  (cytoplasm)
   Genes: YALI0F12749g

1009. ceramide-1 hydroxylase (24C) (y000260), EC 1.-.-.-
   0.0126685 prot_Q6C1X0 [cytoplasm] + ceramide-1 (C24) [endoplasmic reticulum] + H+ [endoplasmic reticulum] + NADPH [endoplasmic reticulum] + oxygen [endoplasmic reticulum] -> ceramide-2' (C24) [endoplasmic reticulum] + H2O [endoplasmic reticulum] + NADP(+) [endoplasmic reticulum]
   Genes: YALI0F12749g
   Evidence: PMID 18296751, 9368039
   Note: Reaction included due to orthology and bidirectional BLAST with S. cerevisiae gene, added by getModelFromHomology

1010. ceramide-2' (sphinganine:n-C24:0OH) transport (y001121)
   ceramide-2' (C24) [endoplasmic reticulum] -> ceramide-2' (C24) [Golgi]
   Evidence: PMID 12484746
   Note: Modeling reaction required for intercellular transport, gene unknown

1011. ceramide-2' (sphinganine:n-C24:0OH) transport (reversible) (y001121_REV)
   ceramide-2' (C24) [Golgi] -> ceramide-2' (C24) [endoplasmic reticulum]
   Evidence: PMID 12484746
   Note: Modeling reaction required for intercellular transport, gene unknown

1012. NADP(+) transport (reversible) (y001963_REV)
   NADP(+) [endoplasmic reticulum] -> NADP(+) [cytoplasm]
   Note: Modeling reaction required for intercellular transport, gene unknown

1013. D-arabinose 1-dehydrogenase (NADP) (y000321_EXP_1), EC 1.1.1.117
   0.637781 prot_Q6CGV3 + D-arabinose + NADP(+) -> D-arabinono-1,4-lactone + H+ + NADPH  (cytoplasm)
   Genes: YALI0A15906g
   KEGG R01575

1014. D-arabinose 1-dehydrogenase (NADP) (y000321_EXP_2), EC 1.1.1.117
   0.69924 prot_Q6CFG7 + D-arabinose + NADP(+) -> D-arabinono-1,4-lactone + H+ + NADPH  (cytoplasm)
   Genes: YALI0B07117g
   KEGG R01575

1015. D-arabinose 1-dehydrogenase (NADP) (y000321_EXP_3), EC 1.1.1.117
   0.165057 prot_Q6CDR7 + D-arabinose + NADP(+) -> D-arabinono-1,4-lactone + H+ + NADPH  (cytoplasm)
   Genes: YALI0B21780g
   KEGG R01575

1016. D-arabinose 1-dehydrogenase (NADP) (y000321_EXP_4), EC 1.1.1.117
   0.640072 prot_Q6CCI5 + D-arabinose + NADP(+) -> D-arabinono-1,4-lactone + H+ + NADPH  (cytoplasm)
   Genes: YALI0C09119g
   KEGG R01575

1017. D-arabinose 1-dehydrogenase (NADP) (y000321_EXP_5), EC 1.1.1.117
   0.651488 prot_Q6CC16 + D-arabinose + NADP(+) -> D-arabinono-1,4-lactone + H+ + NADPH  (cytoplasm)
   Genes: YALI0C13508g
   KEGG R01575

1018. D-arabinose 1-dehydrogenase (NADP) (y000321_EXP_6), EC 1.1.1.117
   0.639569 prot_Q6CAC3 + D-arabinose + NADP(+) -> D-arabinono-1,4-lactone + H+ + NADPH  (cytoplasm)
   Genes: YALI0D04092g
   KEGG R01575

1019. D-arabinose 1-dehydrogenase (NADP) (y000321_EXP_7), EC 1.1.1.117
   0.164888 prot_Q6C5G1 + D-arabinose + NADP(+) -> D-arabinono-1,4-lactone + H+ + NADPH  (cytoplasm)
   Genes: YALI0E18348g
   KEGG R01575

1020. D-arabinose 1-dehydrogenase (NADP) (y000321_EXP_8), EC 1.1.1.117
   0.0372024 prot_Q6C2L0 + D-arabinose + NADP(+) -> D-arabinono-1,4-lactone + H+ + NADPH  (cytoplasm)
   Genes: YALI0F06974g
   KEGG R01575

1021. NADP(+) transport (y001963)
   NADP(+) [cytoplasm] -> NADP(+) [endoplasmic reticulum]
   Note: Modeling reaction required for intercellular transport, gene unknown

1022. NADP(+) transport, cytoplasm-ER membrane (y003530)
   NADP(+) [cytoplasm] -> NADP(+) [endoplasmic reticulum membrane]
   Note: Modeling reaction required for intercellular transport, gene unknown

1023. NADP(+) transport, cytoplasm-ER membrane (reversible) (y003530_REV)
   NADP(+) [endoplasmic reticulum membrane] -> NADP(+) [cytoplasm]
   Note: Modeling reaction required for intercellular transport, gene unknown

1024. NADP(+) transport, cytoplasm-lipid particle (y003584)
   NADP(+) [cytoplasm] -> NADP(+) [lipid particle]
   Note: Modeling reaction required for intercellular transport, gene unknown

1025. NADP(+) transport, cytoplasm-lipid particle (reversible) (y003584_REV)
   NADP(+) [lipid particle] -> NADP(+) [cytoplasm]
   Note: Modeling reaction required for intercellular transport, gene unknown

1026. ceramide-1 hydroxylase (26C) (y000262), EC 1.-.-.-
   5.36568 prot_Q6C1X0 [cytoplasm] + ceramide-1 (C26) [endoplasmic reticulum] + H+ [endoplasmic reticulum] + NADPH [endoplasmic reticulum] + oxygen [endoplasmic reticulum] -> ceramide-2' (C26) [endoplasmic reticulum] + H2O [endoplasmic reticulum] + NADP(+) [endoplasmic reticulum]
   Genes: YALI0F12749g
   Evidence: PMID 18296751, 9368039
   Note: Reaction included due to orthology and bidirectional BLAST with S. cerevisiae gene, added by getModelFromHomology

1027. ceramide-2' (sphinganine:n-C26:0OH) transport (y001122)
   ceramide-2' (C26) [endoplasmic reticulum] -> ceramide-2' (C26) [Golgi]
   Evidence: PMID 12484746
   Note: Modeling reaction required for intercellular transport, gene unknown

1028. ceramide-2' (sphinganine:n-C26:0OH) transport (reversible) (y001122_REV)
   ceramide-2' (C26) [Golgi] -> ceramide-2' (C26) [endoplasmic reticulum]
   Evidence: PMID 12484746
   Note: Modeling reaction required for intercellular transport, gene unknown

1029. ceramide-3 synthase (24C) (y000267), EC 1.-.-.-
   5.26147 prot_Q6C1X0 [cytoplasm] + ceramide-2 (C24) [endoplasmic reticulum] + H+ [endoplasmic reticulum] + NADPH [endoplasmic reticulum] + oxygen [endoplasmic reticulum] -> ceramide-3 (C24) [endoplasmic reticulum] + H2O [endoplasmic reticulum] + NADP(+) [endoplasmic reticulum]
   Genes: YALI0F12749g
   Evidence: PMID 18296751, 9368039
   Note: Reaction included due to orthology and bidirectional BLAST with S. cerevisiae gene, added by getModelFromHomology

1030. ceramide-4 synthase (24C) (y000269), EC 1.-.-.-
   5.24144 prot_Q6C1X0 [cytoplasm] + ceramide-3 (C24) [endoplasmic reticulum] + H+ [endoplasmic reticulum] + NADPH [endoplasmic reticulum] + oxygen [endoplasmic reticulum] -> ceramide-4 (C24) [endoplasmic reticulum] + H2O [endoplasmic reticulum] + NADP(+) [endoplasmic reticulum]
   Genes: YALI0F12749g
   Evidence: PMID 18296751, 9368039
   Note: Reaction included due to orthology and bidirectional BLAST with S. cerevisiae gene, added by getModelFromHomology

1031. ceramide transport (reversible) (y001678_REV)
   ceramide-4 (C24) [endoplasmic reticulum] -> ceramide-4 (C24) [Golgi]
   Note: Modeling reaction required for intercellular transport, gene unknown

1032. ceramide transport (y001678)
   ceramide-4 (C24) [Golgi] -> ceramide-4 (C24) [endoplasmic reticulum]
   Note: Modeling reaction required for intercellular transport, gene unknown

1033. ceramide-3 (Phytosphingosine:n-C24:0OH) transport (y001123)
   ceramide-3 (C24) [endoplasmic reticulum] -> ceramide-3 (C24) [Golgi]
   Evidence: PMID 12484746
   Note: Modeling reaction required for intercellular transport, gene unknown

1034. ceramide-3 (Phytosphingosine:n-C24:0OH) transport (reversible) (y001123_REV)
   ceramide-3 (C24) [Golgi] -> ceramide-3 (C24) [endoplasmic reticulum]
   Evidence: PMID 12484746
   Note: Modeling reaction required for intercellular transport, gene unknown

1035. ceramide-3 synthase (26C) (y000268), EC 1.-.-.-
   5.26478 prot_Q6C1X0 [cytoplasm] + ceramide-2 (C26) [endoplasmic reticulum] + H+ [endoplasmic reticulum] + NADPH [endoplasmic reticulum] + oxygen [endoplasmic reticulum] -> ceramide-3 (C26) [endoplasmic reticulum] + H2O [endoplasmic reticulum] + NADP(+) [endoplasmic reticulum]
   Genes: YALI0F12749g
   Evidence: PMID 18296751, 9368039
   Note: Reaction included due to orthology and bidirectional BLAST with S. cerevisiae gene, added by getModelFromHomology

1036. ceramide-4 synthase (26C) (y000270), EC 1.-.-.-
   5.24285 prot_Q6C1X0 [cytoplasm] + ceramide-3 (C26) [endoplasmic reticulum] + H+ [endoplasmic reticulum] + NADPH [endoplasmic reticulum] + oxygen [endoplasmic reticulum] -> ceramide-4 (C26) [endoplasmic reticulum] + H2O [endoplasmic reticulum] + NADP(+) [endoplasmic reticulum]
   Genes: YALI0F12749g
   Evidence: PMID 18296751, 9368039
   Note: Reaction included due to orthology and bidirectional BLAST with S. cerevisiae gene, added by getModelFromHomology

1037. ceramide transport (reversible) (y001681_REV)
   ceramide-4 (C26) [endoplasmic reticulum] -> ceramide-4 (C26) [Golgi]
   Note: Modeling reaction required for intercellular transport, gene unknown

1038. ceramide transport (y001681)
   ceramide-4 (C26) [Golgi] -> ceramide-4 (C26) [endoplasmic reticulum]
   Note: Modeling reaction required for intercellular transport, gene unknown

1039. ceramide-3 (Phytosphingosine:n-C26:0OH) transport (y001124)
   ceramide-3 (C26) [endoplasmic reticulum] -> ceramide-3 (C26) [Golgi]
   Evidence: PMID 12484746
   Note: Modeling reaction required for intercellular transport, gene unknown

1040. ceramide-3 (Phytosphingosine:n-C26:0OH) transport (reversible) (y001124_REV)
   ceramide-3 (C26) [Golgi] -> ceramide-3 (C26) [endoplasmic reticulum]
   Evidence: PMID 12484746
   Note: Modeling reaction required for intercellular transport, gene unknown

1041. usage_prot_Q6C1X5
   -> prot_Q6C1X5  (cytoplasm)
   Genes: YALI0F12639g

1042. usage_prot_Q6C1Z1
   prot_pool -> prot_Q6C1Z1  (cytoplasm)
   Genes: YALI0F12199g

1043. usage_prot_Q6C1Z2
   prot_pool -> prot_Q6C1Z2  (cytoplasm)
   Genes: YALI0F12177g

1044. usage_prot_Q6C1Z6
   prot_pool -> prot_Q6C1Z6  (cytoplasm)
   Genes: YALI0F12089g

1045. usage_prot_Q6C203
   prot_pool -> prot_Q6C203  (cytoplasm)
   Genes: YALI0F11935g

1046. usage_prot_Q6C211
   prot_pool -> prot_Q6C211  (cytoplasm)
   Genes: YALI0F11759g

1047. usage_prot_Q6C216
   prot_pool -> prot_Q6C216  (cytoplasm)
   Genes: YALI0F11649g

1048. usage_prot_Q6C219
   prot_pool -> prot_Q6C219  (cytoplasm)
   Genes: YALI0F11583g

1049. usage_prot_Q6C231
   prot_pool -> prot_Q6C231  (cytoplasm)
   Genes: YALI0F11297g

1050. usage_prot_Q6C234
   prot_pool -> prot_Q6C234  (cytoplasm)
   Genes: YALI0F11231g

1051. usage_prot_Q6C246
   prot_pool -> prot_Q6C246  (cytoplasm)
   Genes: YALI0F10923g

1052. usage_prot_Q6C282
   prot_pool -> prot_Q6C282  (cytoplasm)
   Genes: YALI0F10010g

1053. 1-acyl-sn-gylcerol-3-phosphate acyltransferase (y000009_EXP_2), EC 2.3.1.51
   acyl-CoA [lipid particle] + 1-acyl-sn-glycerol 3-phosphate [lipid particle] + 0.00161707 prot_Q6C282 [cytoplasm] -> phosphatidate [lipid particle] + coenzyme A [lipid particle]
   Genes: YALI0F10010g
   Note: Reaction included due to bidirectional BLAST with S. cerevisiae gene, collapsed lipid metabolism

1054. usage_prot_Q6C284
   prot_pool -> prot_Q6C284  (cytoplasm)
   Genes: YALI0F09966g

1055. usage_prot_Q6C296
   prot_pool -> prot_Q6C296  (cytoplasm)
   Genes: YALI0F09625g

1056. usage_prot_Q6C297
   prot_pool -> prot_Q6C297  (cytoplasm)
   Genes: YALI0F09603g

1057. usage_prot_Q6C299
   prot_pool -> prot_Q6C299  (cytoplasm)
   Genes: YALI0F09559g

1058. usage_prot_Q6C2A4
   prot_pool -> prot_Q6C2A4  (cytoplasm)
   Genes: YALI0F09449g

1059. usage_prot_Q6C2A7
   prot_pool -> prot_Q6C2A7  (cytoplasm)
   Genes: YALI0F09405g

1060. usage_prot_Q6C2B0
   prot_pool -> prot_Q6C2B0  (cytoplasm)
   Genes: YALI0F09339g

1061. cytidylate kinase (CMP) (y001703)
   0.0161213 prot_Q6C2B0 + ATP + CMP -> ADP + CDP  (cytoplasm)
   Genes: YALI0F09339g
   Note: Reaction included due to orthology with S. cerevisiae gene

1062. CDP transport (y001675)
   CDP [cytoplasm] -> CDP [nucleus]
   Note: Modeling reaction required for intercellular transport, gene unknown